# Carbon fixation in photosynthetic organisms - Mycolicibacterium sp. ELW1
KEGG pathway myce00710
Organism: Mycolicibacterium sp. ELW1
The steps and any description are KEGG's general ones. This genome's genes are matched to them by orthology.
Only part of this genome's gene assignments is listed here.
Class: Metabolism > Energy metabolism

[Reactions]
* 3-Phospho-D-glyceroyl phosphate => D-Glyceraldehyde 3-phosphate. D-Glyceraldehyde 3-phosphate + Orthophosphate + NAD+ <=> 3-Phospho-D-glyceroyl phosphate + NADH + H+ (R01061, EC 1.2.1.12). Catalysed by glyceraldehyde 3-phosphate dehydrogenase (phosphorylating): gap (ACRDU6_19905).
* D-Glyceraldehyde 3-phosphate <=> Glycerone phosphate (R01015, EC 5.3.1.1). Catalysed by triosephosphate isomerase (TIM): tpiA (ACRDU6_19895).
* D-Fructose 1,6-bisphosphate => D-Fructose 6-phosphate. D-Fructose 1,6-bisphosphate + H2O <=> D-Fructose 6-phosphate + Orthophosphate (R00762, EC 3.1.3.11). Catalysed by fructose-1,6-bisphosphatase II: glpX (ACRDU6_10295).
* Phosphoenolpyruvate => Oxaloacetate. Orthophosphate + Oxaloacetate <=> H2O + Phosphoenolpyruvate + CO2 (R00345, EC 4.1.1.31). Catalysed by phosphoenolpyruvate carboxylase: ppc (ACRDU6_19880).
